Cardiolipin Biosynthesis CL(18:1(8Z)/20:4(5Z,8Z,11Z,14Z)/20:4(5Z,8Z,11Z,14Z)/16:1(8Z)) (SMP0291281)

Organism: Mus musculus
Category: Metabolite Pathway / Metabolic

Reactions among these elements
1. Dihydroxyacetone phosphate + NADH => Glycerol 3-phosphate + NAD; catalyst: Glycerol-3-phosphate dehydrogenase [NAD(+)], cytoplasmic (Gpd1)

Proteins
Glycerol-3-phosphate dehydrogenase [NAD(+)], cytoplasmic (Gpd1, P13707); Glycerol-3-phosphate dehydrogenase [NAD(+)], cytoplasmic (Gpd1, Q5DTS5); 1-Acyl-sn-glycerol-3-phosphate acyltransferase epsilon (Agpat5, Q9D1E8); 1-acyl-sn-glycerol-3-phosphate acyltransferase epsilon (Agpat5, Q8CGN6); Phosphatidate cytidylyltransferase 2 (Cds2, Q99L43); Phosphatidate cytidylyltransferase 2 (Cds2, Q6NSU1); CDP-diacylglycerol--glycerol-3-phosphate 3-phosphatidyltransferase, mitochondrial (Pgs1, Q8BHF7); CDP-diacylglycerol--glycerol-3-phosphate 3-phosphatidyltransferase, mitochondrial (Pgs1, Q8R4R7); Phosphatidylglycerophosphatase and protein-tyrosine phosphatase 1 (Ptpmt1, Q66GT5); Phosphatidylglycerophosphatase and protein-tyrosine phosphatase 1 (Ptpmt1, Q9D622); Glycerol-3-phosphate acyltransferase

Genes in the diagram
Gpam

Metabolites
Arachidonyl-CoA; Coenzyme A; Cytidine monophosphate; Cytidine triphosphate; Dihydroxyacetone phosphate; Glycerol 3-phosphate; Hydrogen Ion; NAD; NADH; PG(16:0/16:0); Phosphate; Pyrophosphate; Water

Summary
Cardiolipin (CL) is an important component of the inner mitochondrial membrane where it constitutes about 20% of the total lipid composition. It is essential for the optimal function of numerous enzymes that are involved in mitochondrial energy metabolism (Wikipedia). Cardiolipin biosynthesis occurs mainly in the mitochondria, but there also exists an alternative synthesis route for CDP-diacylglycerol that takes place in the endoplasmic reticulum. This second route may supplement this pathway. All membrane-localized enzymes are coloured dark green in the image. First, dihydroxyacetone phosphate (or glycerone phosphate) from glycolysis is used by the cytosolic enzyme glycerol-3-phosphate dehydrogenase [NAD(+)] to synthesize sn-glycerol 3-phosphate. Second, the mitochondrial outer membrane enzyme glycerol-3-phosphate acyltransferase esterifies an acyl-group to the sn-1 position of sn-glycerol 3-phosphate to form 1-acyl-sn-glycerol 3-phosphate (lysophosphatidic acid or LPA). Third, the enzyme 1-acyl-sn-glycerol-3-phosphate acyltransferase converts LPA into phosphatidic acid (PA or 1,2-diacyl-sn-glycerol 3-phosphate) by esterifying an acyl-group to the sn-2 position of the glycerol backbone. PA is then transferred to the inner mitochondrial membrane to continue cardiolipin synthesis. Fourth, magnesium-dependent phosphatidate cytidylyltransferase catalyzes the conversion of PA into CDP-diacylglycerol. Fifth, CDP-diacylglycerol--glycerol-3-phosphate 3-phosphatidyltransferase synthesizes phosphatidylglycerophosphate (PGP). Sixth, phosphatidylglycerophosphatase and protein-tyrosine phosphatase dephosphorylates PGP to form phosphatidylglycerol (PG). Last, cardiolipin synthase catalyzes the synthesis of cardiolipin by transferring a phosphatidyl group from a second CDP-diacylglycerol to PG. It requires a divalent metal cation cofactor.

References
PMID 3027100, PMID 3755721, PMID 3015943, PMID 1721057, PMID 16682971, PMID 16141072